Pathway: Thiamine metabolism - Burkholderia mallei NCTC 10229
KEGG pathway bml00730
Organism: Burkholderia mallei NCTC 10229 (Prokaryotes > Bacteria > Betaproteobacteria > Burkholderia)
Derived from the reference map by orthology, which does not show that the pathway is active here.
Class: Metabolism > Metabolism of cofactors and vitamins

[Thiamine biosynthesis, prokaryotes, AIR (+ DXP/glycine) => TMP/TPP (module M00895, partly present)]
1) Sulfur-carrier protein => Adenylyl-[sulfur-carrier protein]. Reaction R07459. No gene is listed for this step.
2) Adenylyl-[sulfur-carrier protein] => Thiocarboxy-[sulfur-carrier protein]. Reaction R07461. No gene is listed for this step.
3) New starting compound: Glycine => Iminoglycine. Glycine + Oxygen <=> Iminoglycine + Hydrogen peroxide (R07463, EC 1.4.3.19). Catalysed by glycine oxidase: thiO (BMA10229_A1773).
4) 1-Deoxy-D-xylulose 5-phosphate + Iminoglycine + Thiocarboxy-[sulfur-carrier protein] => 2-[(2R,5Z)-2-Carboxy-4-methylthiazol-5(2H)-ylidene]ethyl phosphate. 1-Deoxy-D-xylulose 5-phosphate + Iminoglycine + Thiocarboxy-[sulfur-carrier protein] <=> 2-[(2R,5Z)-2-Carboxy-4-methylthiazol-5(2H)-ylidene]ethyl phosphate + Sulfur-carrier protein + 2 H2O (R10247, EC 2.8.1.10). Catalysed by thiazole synthase: thiG (BMA10229_A1775).
5) 2-[(2R,5Z)-2-Carboxy-4-methylthiazol-5(2H)-ylidene]ethyl phosphate => 2-(2-Carboxy-4-methylthiazol-5-yl)ethyl phosphate. Reaction R09977. No gene is listed for this step.
6) New starting compound: Aminoimidazole ribotide => 4-Amino-2-methyl-5-(phosphooxymethyl)pyrimidine. Aminoimidazole ribotide + S-Adenosyl-L-methionine <=> 4-Amino-2-methyl-5-(phosphooxymethyl)pyrimidine + 5'-Deoxyadenosine + L-Methionine + Formate + CO (R03472, EC 4.1.99.17). Catalysed by phosphomethylpyrimidine synthase: thiC (BMA10229_A0670).
7) 4-Amino-2-methyl-5-(phosphooxymethyl)pyrimidine => 4-Amino-5-hydroxymethyl-2-methylpyrimidine diphosphate. ATP + 4-Amino-2-methyl-5-(phosphooxymethyl)pyrimidine <=> ADP + 4-Amino-5-hydroxymethyl-2-methylpyrimidine diphosphate (R04509, EC 2.7.4.7). Catalysed by hydroxymethylpyrimidine/phosphomethylpyrimidine kinase: BMA10229_A2743, thiD (BMA10229_A3232).
8) 4-Amino-5-hydroxymethyl-2-methylpyrimidine diphosphate + 2-(2-Carboxy-4-methylthiazol-5-yl)ethyl phosphate => Thiamin monophosphate. 4-Amino-5-hydroxymethyl-2-methylpyrimidine diphosphate + 2-(2-Carboxy-4-methylthiazol-5-yl)ethyl phosphate <=> Thiamin monophosphate + Diphosphate + CO2 (R10712, EC 2.5.1.3). Catalysed by thiamine-phosphate pyrophosphorylase: thiE (BMA10229_A1776), BMA10229_1663.
9) Thiamin monophosphate => Thiamin diphosphate. ATP + Thiamin monophosphate <=> ADP + Thiamin diphosphate (R00617, EC 2.7.4.16). Catalysed by thiamine-monophosphate kinase: thiL (BMA10229_A1257).

[Thiamine salvage pathway, HMP/HET => TMP (module M00899, partly present)]
1) 5-(2-Hydroxyethyl)-4-methylthiazole => 4-Methyl-5-(2-phosphooxyethyl)thiazole. Reaction R04448. No gene is listed for this step.
2) New starting compound: 4-Amino-5-hydroxymethyl-2-methylpyrimidine => 4-Amino-2-methyl-5-(phosphooxymethyl)pyrimidine. ATP + 4-Amino-5-hydroxymethyl-2-methylpyrimidine <=> ADP + 4-Amino-2-methyl-5-(phosphooxymethyl)pyrimidine (R03471, EC 2.7.1.49). Catalysed by hydroxymethylpyrimidine/phosphomethylpyrimidine kinase: BMA10229_A2743, thiD.
3) 4-Amino-2-methyl-5-(phosphooxymethyl)pyrimidine => 4-Amino-5-hydroxymethyl-2-methylpyrimidine diphosphate. Reaction R04509 (BMA10229_A2743, thiD), as in step 7 of module M00895.
4) 4-Amino-5-hydroxymethyl-2-methylpyrimidine diphosphate + 4-Methyl-5-(2-phosphooxyethyl)thiazole => Thiamin monophosphate. 4-Amino-5-hydroxymethyl-2-methylpyrimidine diphosphate + 4-Methyl-5-(2-phosphooxyethyl)thiazole <=> Diphosphate + Thiamin monophosphate (R03223, EC 2.5.1.3). Catalysed by thiamine-phosphate pyrophosphorylase: thiE, BMA10229_1663.

[Further reactions]
Thiamin monophosphate => Thiamine. Thiamin monophosphate + H2O <=> Thiamine + Orthophosphate (R02135, EC 3.1.3.1, 3.1.3.100). Catalysed by alkaline phosphatase: BMA10229_A2020, BMA10229_A2021; ribosome biogenesis GTPase / thiamine phosphate phosphatase: rsgA (BMA10229_A0910).
Thiamin diphosphate => Thiamin monophosphate. Thiamin diphosphate + H2O <=> Thiamin monophosphate + Orthophosphate (R00615, EC 3.6.1.-). Catalysed by ribosome biogenesis GTPase / thiamine phosphate phosphatase: rsgA.
Thiamin diphosphate => Thiamin triphosphate. Thiamin diphosphate + ADP <=> Thiamin triphosphate + AMP (R11319, EC 2.7.4.3). Catalysed by adenylate kinase: adk (BMA10229_A1049).
D-Glyceraldehyde 3-phosphate + Pyruvate => 1-Deoxy-D-xylulose 5-phosphate. Pyruvate + D-Glyceraldehyde 3-phosphate <=> 1-Deoxy-D-xylulose 5-phosphate + CO2 (R05636, EC 2.2.1.7). Catalysed by 1-deoxy-D-xylulose-5-phosphate synthase: dxs (BMA10229_1705).
[Enzyme]-cysteine + L-Cysteine => [Enzyme]-S-sulfanylcysteine. [Enzyme]-cysteine + L-Cysteine <=> [Enzyme]-S-sulfanylcysteine + L-Alanine (R07460, EC 2.8.1.7). Catalysed by cysteine desulfurase: iscS-2 (BMA10229_1754), iscS-1 (BMA10229_A3103).
